Achromobacter xylosoxidans G1413 (cristalzucsd/Achromobacter_xylosoxidans): Murein Biosynthesis
Organism: Achromobacter xylosoxidans
14 reactions and 12 genes.
The model file names no subsystems; reactions are grouped by the subsystem or pathway that their identifiers have in BiGG, VMH, KEGG or MetaCyc, so a group may be only a fragment of its pathway.

reaction | equation | compartment | EC | gene rule | PMID
Murein polymerizing transglycosylase | 2 Undecaprenyl-diphospho-N-acetylmuramoyl-(N-acetylglucosamine)-L-ala-D-glu-meso-2,6-diaminopimeloyl-D-ala-D-ala [cytoplasm] => 2 H+ [cytoplasm] + Two linked disacharide pentapeptide murein units (uncrosslinked, middle of chain) [periplasm] + 2 Undecaprenyl diphosphate [cytoplasm] | several | - | (fig|222.441.peg.6900 and fig|222.441.peg.251) or (fig|222.441.peg.2878 and fig|222.441.peg.6900) or (fig|222.441.peg.4814 and fig|222.441.peg.6900) or (fig|222.441.peg.1108 and fig|222.441.peg.6900) | -
Murein polymerizing transglycosylase 2 (three linked units) | Two linked disacharide pentapeptide murein units (uncrosslinked, middle of chain) [periplasm] + Undecaprenyl-diphospho-N-acetylmuramoyl-(N-acetylglucosamine)-L-ala-D-glu-meso-2,6-diaminopimeloyl-D-ala-D-ala [cytoplasm] => H+ [cytoplasm] + Undecaprenyl diphosphate [cytoplasm] + Three linked disacharide pentapeptide murein units (uncrosslinked, middle of chain) [periplasm] | several | - | (fig|222.441.peg.6900 and fig|222.441.peg.251) or (fig|222.441.peg.2878 and fig|222.441.peg.6900) or (fig|222.441.peg.4814 and fig|222.441.peg.6900) or (fig|222.441.peg.1108 and fig|222.441.peg.6900) | -
Murein crosslinking transpeptidase 1A:(A2pm->D-ala) (periplasm) | Three linked disacharide pentapeptide murein units (uncrosslinked, middle of chain) => Three disacharide linked murein units (pentapeptide crosslinked tetrapeptide (A2pm->D-ala) tetrapeptide corsslinked tetrapeptide (A2pm->D-ala)) (middle of chain) + 2 D-Alanine | periplasm | - | (fig|222.441.peg.1336 and fig|222.441.peg.6906 and fig|222.441.peg.2878) or (fig|222.441.peg.1336 and fig|222.441.peg.6906 and fig|222.441.peg.1108) | -
Murein D,D-carboxypeptidase (murein5px4px4p) (periplasm) | H2O + Three disacharide linked murein units (pentapeptide crosslinked tetrapeptide (A2pm->D-ala) tetrapeptide corsslinked tetrapeptide (A2pm->D-ala)) (middle of chain) => D-Alanine + Three disacharide linked murein units (tetrapeptide crosslinked tetrapeptide (A2pm->D-ala) & tetrapeptide corsslinked tetrapeptide (A2pm->D-ala)) (middle of chain) | periplasm | 3.4.16.4 | fig|222.441.peg.5671 or fig|222.441.peg.2298 or fig|222.441.peg.2298 or fig|222.441.peg.1336 or fig|222.441.peg.1209 | -
Murein D,D-carboxypeptidase (murein5p5p) (periplasm) | Two linked disacharide pentapeptide murein units (uncrosslinked, middle of chain) + H2O => Two linked disacharide pentapeptide and tetrapeptide murein units (uncrosslinked, middle of chain) + D-Alanine | periplasm | 3.4.16.4 | fig|222.441.peg.5671 or fig|222.441.peg.2298 or fig|222.441.peg.2298 or fig|222.441.peg.1336 or fig|222.441.peg.1209 | -
Murein D,D-carboxypeptidase (murein5p4p) (periplasm) | H2O + Two linked disacharide pentapeptide and tetrapeptide murein units (uncrosslinked, middle of chain) => Two linked disacharide tetrapeptide murein units (uncrosslinked, middle of chain) + D-Alanine | periplasm | 3.4.16.4 | fig|222.441.peg.5671 or fig|222.441.peg.2298 or fig|222.441.peg.2298 or fig|222.441.peg.1336 or fig|222.441.peg.1209 | -
Murein L,D-carboxypeptidase (murein4p4p) (periplasm) | H2O + Two linked disacharide tetrapeptide murein units (uncrosslinked, middle of chain) => D-Alanine + Two linked disacharide tetrapeptide and tripeptide murein units (uncrosslinked, middle of chain) | periplasm | 3.4.17.13 | fig|222.441.peg.3769 or fig|222.441.peg.4067 | -
Murein L,D-carboxypeptidase (murein4p3p) (periplasm) | H2O + Two linked disacharide tetrapeptide and tripeptide murein units (uncrosslinked, middle of chain) => Two linked disacharide tripeptide murein units (uncrosslinked, middle of chain) + D-Alanine | periplasm | 3.4.17.13 | fig|222.441.peg.3769 or fig|222.441.peg.4067 | -
Murein L,D-carboxypeptidase (murein5p5p) (periplasm) | Two linked disacharide pentapeptide murein units (uncrosslinked, middle of chain) + H2O => D-Alanyl-D-alanine + Two linked disacharide pentapeptide and tripeptide murein units (uncrosslinked, middle of chain) | periplasm | 3.4.17.13 | fig|222.441.peg.3769 or fig|222.441.peg.4067 | -
Murein D,D-carboxypeptidase (murein5p3p) (periplasm) | H2O + Two linked disacharide pentapeptide and tripeptide murein units (uncrosslinked, middle of chain) => D-Alanine + Two linked disacharide tetrapeptide and tripeptide murein units (uncrosslinked, middle of chain) | periplasm | 3.4.16.4 | fig|222.441.peg.5671 or fig|222.441.peg.2298 or fig|222.441.peg.2298 or fig|222.441.peg.1336 or fig|222.441.peg.1209 | -
Murein crosslinking transpeptidase 1A:(A2pm->D-ala) (periplasm) | Two linked disacharide pentapeptide murein units (uncrosslinked, middle of chain) => Two disacharide linked murein units, pentapeptide crosslinked tetrapeptide (A2pm->D-ala) (middle of chain) + D-Alanine | periplasm | - | (fig|222.441.peg.1336 and fig|222.441.peg.6906 and fig|222.441.peg.2878) or (fig|222.441.peg.1336 and fig|222.441.peg.6906 and fig|222.441.peg.1108) | -
Murein D,D-carboxypeptidase (murein5px4p) (periplasm) | H2O + Two disacharide linked murein units, pentapeptide crosslinked tetrapeptide (A2pm->D-ala) (middle of chain) => Two disacharide linked murein units, tetrapeptide corsslinked tetrapeptide (A2pm->D-ala) (middle of chain) + D-Alanine | periplasm | 3.4.16.4 | fig|222.441.peg.5671 or fig|222.441.peg.1209 or fig|222.441.peg.2298 or fig|222.441.peg.5671 or fig|222.441.peg.1209 or fig|222.441.peg.5671 or fig|222.441.peg.1209 | -
Murein L,D-carboxypeptidase (murein5px4p) (periplasm) | H2O + Two disacharide linked murein units, pentapeptide crosslinked tetrapeptide (A2pm->D-ala) (middle of chain) => Two disacharide linked murein units, tripeptide crosslinked tetrapeptide (A2pm->D-ala) (middle of chain) + D-Alanyl-D-alanine | periplasm | 3.4.17.13 | fig|222.441.peg.3769 or fig|222.441.peg.4067 | -
Murein L,D-carboxypeptidase (murein5px3p) (periplasm) | H2O + Two disacharide linked murein units, pentapeptide corsslinked tripeptide (A2pm->A2pm) (middle of chain) => D-Alanyl-D-alanine + Two disacharide linked murein units, tripeptide crosslinked tripeptide (A2pm->A2pm) (middle of chain) | periplasm | 3.4.17.13 | fig|222.441.peg.3769 or fig|222.441.peg.4067 | -